Purine metabolism in Homo sapiens
Subsystem of Block_7_Print_Model (tkn-tub/bioelectrodynamics), a genome-scale metabolic model of Homo sapiens. It holds 13 reactions and 7 genes.
The model file names no subsystems; reactions are grouped by the subsystem or pathway that their identifiers have in BiGG, VMH, KEGG or MetaCyc, so a group may be only a fragment of its pathway.

1. Adenylate Kinase, Mitochondrial, EC 2.7.4.3
   Adenosine Monophosphate + Adenosine Triphosphate => 2 Adenosine Diphosphate  (mitochondrion)
   Genes: AK4 or AK2

2. Adenosine Kinase, Mitochondrial, EC 2.7.1.20
   Adenosine + Adenosine Triphosphate => Adenosine Diphosphate + Adenosine Monophosphate + Proton  (mitochondrion)

3. Deoxyadenosine Kinase, EC 2.7.1.76
   Adenosine Triphosphate + 2-Deoxyadenosine => Adenosine Diphosphate + Deoxyadenosine Monophosphate + Proton  (cytoplasm)

4. Nucleoside-Diphosphate Kinase (ATP:GDP), Nuclear, EC 2.7.4.6
   Adenosine Triphosphate + Guanosine-5'-Diphosphate => Adenosine Diphosphate + Guanosine-5'-Triphosphate  (nucleus)
   Genes: NME2 and NME1

5. Nucleoside-Diphosphate Kinase (ATP:UDP), Nuclear, EC 2.7.4.6
   Adenosine Triphosphate + Uridine Diphosphate => Adenosine Diphosphate + Uridine-5'-TrIphosphate  (nucleus)
   Genes: NME2 and NME1

6. Nucleoside-Diphosphate Kinase (ATP:CDP), Nuclear, EC 2.7.4.6
   Adenosine Triphosphate + Cytidine-5'-DIphosphate => Adenosine Diphosphate + Cytidine-5'-Triphosphate  (nucleus)
   Genes: NME2 and NME1

7. Nucleoside-Diphosphate Kinase (ATP:dTDP), Nuclear, EC 2.7.4.6
   Adenosine Triphosphate + Deoxythymidine-5'-Diphosphate => Adenosine Diphosphate + Deoxythymidine-5'-Triphosphate  (nucleus)
   Genes: NME2 and NME1

8. Nucleoside-Diphosphate Kinase (ATP:dGDP), Nuclear, EC 2.7.4.6
   Adenosine Triphosphate + Deoxyguanosine-5'-Diphosphate => Adenosine Diphosphate + Deoxyguanosine-5'-Triphosphate  (nucleus)
   Genes: NME2 and NME1

9. Nucleoside-Diphosphate Kinase (ATP:dUDP), Nuclear, EC 2.7.4.6
   Adenosine Triphosphate + Deoxyuridine-5'-Diphosphate => Adenosine Diphosphate + Deoxyuridine-5'-Triphosphate  (nucleus)
   Genes: NME2 and NME1

10. Nucleoside-Diphosphate Kinase (ATP:dCDP), Nuclear, EC 2.7.4.6
   Adenosine Triphosphate + Deoxycytidine-5'-Diphosphate => Adenosine Diphosphate + Deoxycytidine-5'-Triphosphate  (nucleus)
   Genes: NME2 and NME1

11. Nucleoside-Diphosphate Kinase (ATP:dADP), Nuclear, EC 2.7.4.6
   Adenosine Triphosphate + Deoxyadenosine Diphosphate => Adenosine Diphosphate + Deoxyadenosine Triphosphate  (nucleus)
   Genes: NME2 and NME1

12. Nucleoside-Diphosphate Kinase (ATP:IDP), EC 2.7.4.6
   Adenosine Triphosphate + Inosine-5'-Diphosphate => Adenosine Diphosphate + Iinosine-5'-Triphosphate  (cytoplasm)
   Genes: NME3 or (NME2 and NME1) or NME6 or NME7

13. Nucleoside-Diphosphate Kinase (ATP:IDP), Nuclear, EC 2.7.4.6
   Adenosine Triphosphate + Inosine-5'-Diphosphate => Adenosine Diphosphate + Iinosine-5'-Triphosphate  (nucleus)
   Genes: NME2 and NME1